2-Oxocarboxylic acid metabolism - Mizuhopecten yessoensis (Yesso scallop)
KEGG pathway myi01210
Organism: Mizuhopecten yessoensis (Yesso scallop) (Eukaryotes > Animals > other Protostomes > Mollusks)
Projected from a reference pathway through KEGG orthologs, so not all of it need apply to this organism.
Class: Pathway map

2-Oxocarboxylic acids, also called 2-oxo acids and alpha-keto acids, are the most elementary set of metabolites that includes pyruvate (2-oxopropanoate), 2-oxobutanoate, oxaloacetate (2-oxosuccinate) and 2-oxoglutarate. This diagram illustrates the architecture of chain extension and modification reaction modules for 2-oxocarboxylic acids. The chain extension module RM001 is a tricarboxylic pathway where acetyl-CoA derived carbon is used to extend the chain length by one. The chain modification modules RM002 (including RM032) and RM033, together with a reductive amination step (RC00006 or RC00036), generate basic and branched-chain amino acids, respectively. The modification module RM030 is used in the biosynthesis of glucosinolates, a class of plant secondary metabolites, for conversion to oxime followed by addition of thio-glucose moiety. Furthermore, the chain extension from 2-oxoadipate to 2-oxosuberate is followed by coenzyme B biosynthesis in methonogenic archaea.

Citrate cycle, first carbon oxidation, oxaloacetate => 2-oxoglutarate (module M00010, complete in this genome)
(1) Oxaloacetate + Acetyl-CoA => Citrate. Citrate + CoA <=> Acetyl-CoA + H2O + Oxaloacetate (R00351, EC 2.3.3.1). Catalysed by citrate synthase: 110452908.
(2) Citrate => Isocitrate. Citrate <=> cis-Aconitate + H2O (R01325, EC 4.2.1.3). Catalysed by aconitate hydratase: 110441759, 110465604. Then: Isocitrate <=> cis-Aconitate + H2O (R01900, EC 4.2.1.3). Catalysed by aconitate hydratase: 110441759, 110465604. Alternatively: Citrate <=> Isocitrate (R01324, EC 4.2.1.3). Catalysed by aconitate hydratase: 110441759, 110465604.
(3) Isocitrate => 2-Oxoglutarate. Isocitrate + NADP+ <=> Oxalosuccinate + NADPH + H+ (R01899, EC 1.1.1.42). Catalysed by isocitrate dehydrogenase: 110441767, 110445883. Then: Oxalosuccinate <=> 2-Oxoglutarate + CO2 (R00268, EC 1.1.1.42). Catalysed by isocitrate dehydrogenase: 110441767, 110445883. Alternatively: Isocitrate + NADP+ <=> 2-Oxoglutarate + CO2 + NADPH + H+ (R00267, EC 1.1.1.42). Catalysed by isocitrate dehydrogenase: 110441767, 110445883. Alternatively: Isocitrate + NAD+ <=> 2-Oxoglutarate + CO2 + NADH + H+ (R00709, EC 1.1.1.41). Catalysed by isocitrate dehydrogenase (NAD+): 110441588, 110449030, 110453736, 110460604.

Further reactions
  3-Methyl-2-oxobutanoic acid <=> L-Valine. L-Valine + 2-Oxoglutarate <=> 3-Methyl-2-oxobutanoic acid + L-Glutamate (R01214, EC 2.6.1.42). Catalysed by branched-chain amino acid aminotransferase: 110445463, 110459889.
  (S)-3-Methyl-2-oxopentanoic acid <=> L-Isoleucine. L-Isoleucine + 2-Oxoglutarate <=> (S)-3-Methyl-2-oxopentanoic acid + L-Glutamate (R02199, EC 2.6.1.42). Catalysed by branched-chain amino acid aminotransferase: 110445463, 110459889.
  N-Acetylornithine => L-Ornithine. N-Acetylornithine + H2O <=> Acetate + L-Ornithine (R00669, EC 3.5.1.14). Catalysed by aminoacylase: 110443347.
  2-Oxoglutarate <=> L-Glutamate. L-Alanine + 2-Oxoglutarate <=> Pyruvate + L-Glutamate (R00258, EC 2.6.1.2). Catalysed by alanine transaminase: 110461645, 110466263.
  Links 2-Oxoglutarate + L-Phenylalanine and L-Glutamate + Phenylpyruvate. L-Phenylalanine + 2-Oxoglutarate <=> Phenylpyruvate + L-Glutamate (R00694, EC 2.6.1.1). Catalysed by aspartate aminotransferase, cytoplasmic: 110451694; aspartate aminotransferase, mitochondrial: 110461887.
  Links 2-Oxoglutarate + L-Tyrosine and L-Glutamate + 3-(4-Hydroxyphenyl)pyruvate. L-Tyrosine + 2-Oxoglutarate <=> 3-(4-Hydroxyphenyl)pyruvate + L-Glutamate (R00734, EC 2.6.1.1). Catalysed by aspartate aminotransferase, cytoplasmic: 110451694; aspartate aminotransferase, mitochondrial: 110461887.
  2-Oxoglutarate => Succinyl-CoA. 2-Oxoglutarate + CoA + NAD+ <=> Succinyl-CoA + CO2 + NADH + H+ (R08549, EC 1.2.1.105). Catalysed by 2-oxoglutarate dehydrogenase E1 component: 110448582; dihydrolipoyl dehydrogenase: 110461708; 2-oxoglutarate dehydrogenase E2 component (dihydrolipoamide succinyltransferase): 110450449.
  2-Oxoadipate => Glutaryl-CoA. 2-Oxoadipate + CoA + NAD+ <=> Glutaryl-CoA + CO2 + NADH + H+ (R01933, EC 1.2.1.-). Catalysed by dihydrolipoyl dehydrogenase: 110461708; 2-oxoglutarate dehydrogenase E2 component (dihydrolipoamide succinyltransferase): 110450449; 2-oxoadipate dehydrogenase E1 component: 110455544.
  2-Oxoadipate <=> L-2-Aminoadipate. L-2-Aminoadipate + 2-Oxoglutarate <=> 2-Oxoadipate + L-Glutamate (R01939, EC 2.6.1.39). Catalysed by kynurenine/2-aminoadipate aminotransferase: 110458623, 110466096.
  Pyruvate => Acetyl-CoA. Pyruvate + CoA + NAD+ <=> Acetyl-CoA + CO2 + NADH + H+ (R00209, EC 1.2.1.104). Catalysed by pyruvate dehydrogenase E1 component subunit alpha: 110451255; pyruvate dehydrogenase E1 component subunit beta: 110443878; dihydrolipoyl dehydrogenase: 110461708; pyruvate dehydrogenase E2 component (dihydrolipoyllysine-residue acetyltransferase): 110457363.
  3-Methyl-2-oxobutanoic acid => 2-Methylpropanoyl-CoA. 3-Methyl-2-oxobutanoic acid + CoA + NAD+ <=> 2-Methylpropanoyl-CoA + CO2 + NADH + H+ (R01210, EC 1.2.1.25). Catalysed by 2-oxoisovalerate dehydrogenase E1 component subunit alpha: 110464293; 2-oxoisovalerate dehydrogenase E1 component subunit beta: 110452582; dihydrolipoyl dehydrogenase: 110461708; 2-oxoisovalerate dehydrogenase E2 component (dihydrolipoyl transacylase): 110465621.
  2-Oxobutanoate <=> (S)-2-Aminobutanoate. (S)-2-Aminobutanoate + 2-Oxoglutarate <=> 2-Oxobutanoate + L-Glutamate (R10991, EC 2.6.1.42). Catalysed by branched-chain amino acid aminotransferase: 110445463, 110459889.
  2-Oxobutanoate <=> (S)-2-Aminobutanoate. L-Alanine + 2-Oxobutanoate <=> Pyruvate + (S)-2-Aminobutanoate (R10992, EC 2.6.1.44). Catalysed by alanine-glyoxylate transaminase / (R)-3-amino-2-methylpropionate-pyruvate transaminase: 110453623.
  (S)-3-Methyl-2-oxopentanoic acid => (S)-2-Methylbutanoyl-CoA. (S)-3-Methyl-2-oxopentanoic acid + CoA + NAD+ <=> (S)-2-Methylbutanoyl-CoA + CO2 + NADH + H+ (R03171, EC 1.2.1.25). Catalysed by 2-oxoisovalerate dehydrogenase E1 component subunit alpha: 110464293; 2-oxoisovalerate dehydrogenase E1 component subunit beta: 110452582; dihydrolipoyl dehydrogenase: 110461708; 2-oxoisovalerate dehydrogenase E2 component (dihydrolipoyl transacylase): 110465621.
  Oxaloacetate <=> L-Aspartate. L-Aspartate + 2-Oxoglutarate <=> Oxaloacetate + L-Glutamate (R00355, EC 2.6.1.1). Catalysed by aspartate aminotransferase, cytoplasmic: 110451694; aspartate aminotransferase, mitochondrial: 110461887.
  4-Methyl-2-oxopentanoate <=> L-Leucine. L-Leucine + 2-Oxoglutarate <=> 4-Methyl-2-oxopentanoate + L-Glutamate (R01090, EC 2.6.1.42). Catalysed by branched-chain amino acid aminotransferase: 110445463, 110459889.
  4-Methyl-2-oxopentanoate => 3-Methylbutanoyl-CoA. 4-Methyl-2-oxopentanoate + CoA + NAD+ <=> 3-Methylbutanoyl-CoA + CO2 + NADH + H+ (R01651, EC 1.2.1.25). Catalysed by 2-oxoisovalerate dehydrogenase E1 component subunit alpha: 110464293; 2-oxoisovalerate dehydrogenase E1 component subunit beta: 110452582; dihydrolipoyl dehydrogenase: 110461708; 2-oxoisovalerate dehydrogenase E2 component (dihydrolipoyl transacylase): 110465621.
  L-Alanine <=> Pyruvate. L-Alanine + Glyoxylate <=> Pyruvate + Glycine (R00369, EC 2.6.1.44). Catalysed by alanine-glyoxylate transaminase / (R)-3-amino-2-methylpropionate-pyruvate transaminase: 110453623; alanine-glyoxylate transaminase / serine-glyoxylate transaminase / serine-pyruvate transaminase: 110455287.
  Links 2-Oxo-5-methylthiopentanoic acid and Homomethionine. 2-Oxo-5-methylthiopentanoic acid + L-Amino acid <=> Homomethionine + 2-Oxo acid (R08622, EC 2.6.1.-). Catalysed by branched-chain amino acid aminotransferase: 110445463, 110459889.
  Links 2-Oxo-6-methylthiohexanoic acid and Dihomomethionine. 2-Oxo-6-methylthiohexanoic acid + L-Amino acid <=> Dihomomethionine + 2-Oxo acid (R08626, EC 2.6.1.-). Catalysed by branched-chain amino acid aminotransferase: 110445463, 110459889.

Modules complete in this genome
  Lysine degradation, lysine => saccharopine => acetoacetyl-CoA (M00032)
  Citrate cycle, first carbon oxidation, oxaloacetate => 2-oxoglutarate (M00010)
  Citrate cycle, second carbon oxidation, 2-oxoglutarate => oxaloacetate (M00011)
  Pyruvate oxidation, pyruvate => acetyl-CoA (M00307)
